Terpenoid backbone biosynthesis in an organism or community that the file does not name
Subsystem of model_spneumoniaeR6 (BioSystemsUM/biomeneco), a genome-scale metabolic model of an organism or community that the file does not name. It holds 9 reactions and 7 genes.

1. (S)-3-Hydroxy-3-methylglutaryl-CoA+2NADH+2H+=>(R)-Mevalonate+CoA+2NAD+, EC 1.1.1.88
   2 NADH + (S)-3-Hydroxy-3-methylglutaryl-CoA + 2 H+ → CoA + (R)-Mevalonate + 2 NAD+  (inlasmic)
   Genes: mvaA [spr1570]

2. ATP+(R)-Mevalonate=>ADP+(R)-5-Phosphomevalonate, EC 2.7.1.36
   (R)-Mevalonate + ATP → (R)-5-Phosphomevalonate + ADP  (inlasmic)
   Genes: mvk [spr0338]

3. ATP+(R)-5-Phosphomevalonate=>ADP+(R)-5-Diphosphomevalonate, EC 2.7.4.2
   (R)-5-Phosphomevalonate + ATP → (R)-5-Diphosphomevalonate + ADP  (inlasmic)
   Genes: mvaK2 [spr0340]

4. ATP+(R)-5-Diphosphomevalonate=>ADP+Orthophosphate+Isopentenyldiphosphate+CO2, EC 4.1.1.33
   (R)-5-Diphosphomevalonate + ATP → Orthophosphate + ADP + CO2 + Isopentenyl diphosphate  (inlasmic)
   Genes: mvd1 [spr0339]

5. trans,trans-Farnesyldiphosphate+8Isopentenyldiphosphate=>di-trans,poly-cis-Undecaprenyldiphosphate+8Diphosphate, EC 2.5.1.31
   trans,trans-Farnesyl diphosphate + 8 Isopentenyl diphosphate → di-trans,poly-cis-Undecaprenyl diphosphate + 8 Diphosphate  (inlasmic)
   Genes: uppS [spr0240]

6. Isopentenyldiphosphate=>Dimethylallyldiphosphate, EC 5.3.3.2
   Isopentenyl diphosphate → Dimethylallyl diphosphate  (inlasmic)
   Genes: fni [spr0341]

7. Dimethylallyldiphosphate+Isopentenyldiphosphate=>Diphosphate+Geranyldiphosphate, EC 2.5.1.1
   Dimethylallyl diphosphate + Isopentenyl diphosphate → Geranyl diphosphate + Diphosphate  (inlasmic)
   Genes: ispA [spr1087]

8. Geranyldiphosphate+Isopentenyldiphosphate=>Diphosphate+trans,trans-Farnesyldiphosphate, EC 2.5.1.10
   Geranyl diphosphate + Isopentenyl diphosphate → trans,trans-Farnesyl diphosphate + Diphosphate  (inlasmic)
   Genes: ispA [spr1087]

9. 2Acetyl-CoA=>CoA+Acetoacetyl-CoA, EC 2.3.1.9
   2 Acetyl-CoA → CoA + Acetoacetyl-CoA  (inlasmic)

Genes: mvk, mvaA, uppS, mvaK2, fni, ispA, mvd1